Pseudomonas putida KT2440 (brsynth/rptools): metacyc:L-arginine degradation II (AST pathway)
Organism: Pseudomonas putida KT2440
5 reactions and 6 genes.

1. RDD32633E, EC 2.3.1.109
   L-arginine + succinyl-CoA -> H(+) + CoA + N(2)-(3-carboxylatopropionyl)-L-arginine(1-)  (cytoplasm)
   Genes: Q88EI2_PSEPK and Q88EI3_PSEPK

2. R1D836B93, EC 3.5.3.23
   2 H(+) + N(2)-(3-carboxylatopropionyl)-L-arginine(1-) + 2 H2O -> N(2)-succinyl-L-ornithinate(1-) + CO2 + 2 NH4(+)  (cytoplasm)
   Genes: ASTB_PSEPK

3. RB84E9B93, EC 2.6.1.81
   N(2)-succinyl-L-ornithinate(1-) + 2-oxoglutarate -> N-succinyl-L-glutamic 5-semialdehyde(2-) + L-glutamate  (cytoplasm)
   Genes: ARGD_PSEPK

4. REA71AEC6, EC 1.2.1.71
   N-succinyl-L-glutamic 5-semialdehyde(2-) + H2O + NAD(+) -> 2 H(+) + NADH + N-(3-carboxylatopropanoyl)-L-glutamate(3-)  (cytoplasm)
   Genes: ASTD_PSEPK

5. R6DF305B9, EC 3.5.1.96
   N-(3-carboxylatopropanoyl)-L-glutamate(3-) + H2O -> succinate + L-glutamate  (cytoplasm)
   Genes: ASTE_PSEPK

Genes: ASTB_PSEPK, ASTE_PSEPK, ARGD_PSEPK, Q88EI2_PSEPK, Q88EI3_PSEPK, ASTD_PSEPK